Cardiolipin Biosynthesis CL(13:0/i-14:0/16:0/22:0) (SMP0197418)

Organism: Homo sapiens
Category: Metabolite Pathway / Metabolic

Description:
Cardiolipin (CL) is an important component of the inner mitochondrial membrane where it constitutes about 20% of the total lipid composition. It is essential for the optimal function of numerous enzymes that are involved in mitochondrial energy metabolism (Wikipedia). Cardiolipin biosynthesis occurs mainly in the mitochondria, but there also exists an alternative synthesis route for CDP-diacylglycerol that takes place in the endoplasmic reticulum. This second route may supplement this pathway. All membrane-localized enzymes are coloured dark green in the image. First, dihydroxyacetone phosphate (or glycerone phosphate) from glycolysis is used by the cytosolic enzyme glycerol-3-phosphate dehydrogenase [NAD(+)] to synthesize sn-glycerol 3-phosphate. Second, the mitochondrial outer membrane enzyme glycerol-3-phosphate acyltransferase esterifies an acyl-group to the sn-1 position of sn-glycerol 3-phosphate to form 1-acyl-sn-glycerol 3-phosphate (lysophosphatidic acid or LPA). Third, the enzyme 1-acyl-sn-glycerol-3-phosphate acyltransferase converts LPA into phosphatidic acid (PA or 1,2-diacyl-sn-glycerol 3-phosphate) by esterifying an acyl-group to the sn-2 position of the glycerol backbone. PA is then transferred to the inner mitochondrial membrane to continue cardiolipin synthesis. Fourth, magnesium-dependent phosphatidate cytidylyltransferase catalyzes the conversion of PA into CDP-diacylglycerol. Fifth, CDP-diacylglycerol--glycerol-3-phosphate 3-phosphatidyltransferase synthesizes phosphatidylglycerophosphate (PGP). Sixth, phosphatidylglycerophosphatase and protein-tyrosine phosphatase dephosphorylates PGP to form phosphatidylglycerol (PG). Last, cardiolipin synthase catalyzes the synthesis of cardiolipin by transferring a phosphatidyl group from a second CDP-diacylglycerol to PG. It requires a divalent metal cation cofactor.

Reactions among these elements:
1. Dihydroxyacetone phosphate + NADH => Glycerol 3-phosphate + NAD; catalyst: Glycerol-3-phosphate dehydrogenase [NAD(+)], cytoplasmic (GPD1)

Proteins:
Glycerol-3-phosphate dehydrogenase [NAD(+)], cytoplasmic (GPD1, P21695); 1-Acyl-sn-glycerol-3-phosphate acyltransferase epsilon (AGPAT5, Q9NUQ2); Phosphatidate cytidylyltransferase 2 (CDS2, O95674); CDP-diacylglycerol--glycerol-3-phosphate 3-phosphatidyltransferase, mitochondrial (PGS1, Q32NB8); Phosphatidylglycerophosphatase and protein-tyrosine phosphatase 1 (PTPMT1, Q8WUK0); Cardiolipin synthase (CRLS1, Q9UJA2); Glycerol-3-phosphate acyltransferase

Genes in the diagram:
GPAM

Metabolites:
CDP-DG(16:0/22:0); Coenzyme A; Cytidine monophosphate; Cytidine triphosphate; Dihydroxyacetone phosphate; Glycerol 3-phosphate; Hydrogen Ion; Isotetradecanoyl-CoA; NAD; NADH; PG(16:0/16:0); Phosphate; Pyrophosphate; Tridecanoyl-CoA; Water

References:
PMID 16678169, PMID 21173190, PMID 22409430, PMID 18238778, PMID 24549054, PMID 7772607, PMID 14702039, PMID 17974005